De Novo Triacylglycerol Biosynthesis TG(18:0/20:4(8Z,11Z,14Z,17Z)/20:2(11Z,14Z)) (SMP0033017, PW033919)

Organism: Homo sapiens
Category: Metabolite Pathway / Metabolic

Description:
A triglyceride (TG, triacylglycerol, TAG, or triacylglyceride) is an ester derived from glycerol and three fatty acids. Triglycerides are the main constituents of body fat in humans and other animals, as well as vegetable fat. They are also present in the blood to enable the bidirectional transference of adipose fat and blood glucose from the liver, and are a major component of human skin oils. (Wikipedia) De novo biosynthesis of triglycerides is also known as the phosphatidic acid pathway, and it is mainly associated with the liver and adipose tissue. All membrane-localized enzymes are coloured dark green in the image. First, dihydroxyacetone phosphate (or glycerone phosphate) from glycolysis is used by the cytosolic enzyme glycerol-3-phosphate dehydrogenase [NAD(+)] to synthesize sn-glycerol 3-phosphate. Second, the mitochondrial outer membrane enzyme glycerol-3-phosphate acyltransferase esterifies an acyl-group to the sn-1 position of sn-glycerol 3-phosphate to form 1-acyl-sn-glycerol 3-phosphate (lysophosphatidic acid or LPA). The next three steps are localized to the endoplasmic reticulum membrane. The enzyme 1-acyl-sn-glycerol-3-phosphate acyltransferase converts LPA into phosphatidic acid (1,2-diacyl-sn-glycerol 3-phosphate) by esterifying an acyl-group to the sn-2 position of the glycerol backbone. Next, magnesium-dependent phosphatidate phosphatase catalyzes the conversion of phosphatidic acid into diacylglycerol. Last, the enzyme diacylglycerol O-acyltransferase synthesizes triacylglycerol from diacylglycerol and a fatty acyl-CoA.

Reactions:
1. NADH + Dihydroxyacetone phosphate + Hydrogen Ion => NAD + Glycerol 3-phosphate; catalyst: Glycerol-3-phosphate dehydrogenase [NAD(+)], cytoplasmic (GPD1)
2. Stearoyl-CoA + Glycerol 3-phosphate => Coenzyme A + LPA(18:0/0:0); catalyst: Glycerol-3-phosphate acyltransferase 1, mitochondrial (GPAM)
3. LPA(18:0/0:0) + Eicosatetraenoyl-CoA => Coenzyme A + PA(18:0/20:4(8Z,11Z,14Z,17Z)); catalyst: 1-acyl-sn-glycerol-3-phosphate acyltransferase alpha (AGPAT1)
4. Water + PA(18:0/20:4(8Z,11Z,14Z,17Z)) => DG(18:0/20:4(8Z,11Z,14Z,17Z)/0:0) + Phosphate; catalyst: Phosphatidate phosphatase LPIN1 (LPIN1)
5. DG(18:0/20:4(8Z,11Z,14Z,17Z)/0:0) + Eicosadienoyl-CoA => Coenzyme A + TG(18:0/20:4(8Z,11Z,14Z,17Z)/20:2(11Z,14Z)); catalyst: Diacylglycerol O-acyltransferase 1 (DGAT1)

Linked pathways:
Glycolysis via Dihydroxyacetone phosphate

Proteins:
Glycerol-3-phosphate acyltransferase 1, mitochondrial (GPAM, Q9HCL2); Glycerol-3-phosphate dehydrogenase [NAD(+)], cytoplasmic (GPD1, P21695); 1-acyl-sn-glycerol-3-phosphate acyltransferase alpha (AGPAT1, Q99943); Diacylglycerol O-acyltransferase 1 (DGAT1, O75907); Phosphatidate phosphatase LPIN1 (LPIN1, Q14693)

Metabolites:
Coenzyme A; DG(18:0/20:4(8Z,11Z,14Z,17Z)/0:0); Dihydroxyacetone phosphate; Eicosadienoyl-CoA; Eicosatetraenoyl-CoA; Glycerol 3-phosphate; Hydrogen Ion; LPA(18:0/0:0); NAD; NADH; PA(18:0/20:4(8Z,11Z,14Z,17Z)); Phosphate; Stearoyl-CoA; TG(18:0/20:4(8Z,11Z,14Z,17Z)/20:2(11Z,14Z)); Water

References:
PMID 18238778, PMID 21873652, PMID 16214399, PMID 8944226, PMID 24549054, PMID 7772607, PMID 14702039, PMID 17974005